Merged_Matrix_Aarash_Sampling (opencobra/cobratoolbox): Reactions with no subsystem (part 101 of 165)
Organism: Escherichia coli str. K-12 substr. MG1655
21493 reactions and 207 genes.

reaction | equation | compartment | EC | gene rule | PMID
tl_term_b0027_1_rib_RF2_2 | GTP C10H12N5O14P3 + 2 H2O + tl_term_b0027_1_rib_cplx2 → EF-G.GDP + EF-Tu.GDP + RF2_mono_inact + RF3_mono.GDP_inact + Rrf_mono_inact + b0027 [aa] + b0027_mRNA_2 + GDP C10H12N5O11P2 + gln2_tRNA + 3 H+ + 3 Phosphate + rib_70 | several | - | - | -
b0027_CONV2 | b0027_mRNA_2 → b0027_mRNA_1 | several | - | - | -
tl_ini_b0027_1_rib | b0027_mRNA_1 + fmet_tRNA_met + H2O + rib_30_ini + rib_50 → IF1_inact + IF2-GDP + IF3_inact + H+ + Phosphate + rib_ini_b0027_1 | several | - | - | -
tl_ini_b0027_4_rib | b0027_mRNA_1 + 4 fmet_tRNA_met + 4 H2O + 4 rib_30_ini + 4 rib_50 → 4 IF1_inact + 4 IF2-GDP + 4 IF3_inact + 4 H+ + 4 Phosphate + rib_ini_b0027_4 | several | - | - | -
tl_ini_b0027_9_rib | b0027_mRNA_1 + 9 fmet_tRNA_met + 9 H2O + 9 rib_30_ini + 9 rib_50 → 9 IF1_inact + 9 IF2-GDP + 9 IF3_inact + 9 H+ + 9 Phosphate + rib_ini_b0027_9 | several | - | - | -
b0027_mRNA_degr1 | Orn_dim + 123 ATP C10H12N5O13P3 + b0027_mRNA_2 + degradosome + 123 H2O ⇌ 123 ADP C10H12N5O10P2 + b0027_mRNA_2_degr + 123 H+ + 123 Phosphate | several | - | - | -
b0027_mRNA_degr2 | b0027_mRNA_2_degr + 493 H2O → Orn_dim_inact + 91 AMP C10H12N5O7P + 124 CMP C9H12N3O8P + degradosome_inact + 141 GMP C10H12N5O8P + 493 H+ + 138 UMP C9H11N2O9P | several | - | - | -
tl_term_b0027_4_rib_RF2_1 | 4 RF2_mono + 4 RF3_mono.GDP + 4 Rrf_mono + rib_70_elo2_b0027_4_cplx ⇌ tl_term_b0027_4_rib_cplx2 | several | - | - | -
tl_term_b0027_4_rib_RF2_2 | 4 GTP C10H12N5O14P3 + 8 H2O + tl_term_b0027_4_rib_cplx2 → 4 EF-G.GDP + 4 EF-Tu.GDP + 4 RF2_mono_inact + 4 RF3_mono.GDP_inact + 4 Rrf_mono_inact + 4 b0027 [aa] + b0027_mRNA_2 + 4 GDP C10H12N5O11P2 + 4 gln2_tRNA + 12 H+ + 12 Phosphate + 4 rib_70 | several | - | - | -
tl_term_b0027_9_rib_RF2_1 | 9 RF2_mono + 9 RF3_mono.GDP + 9 Rrf_mono + rib_70_elo2_b0027_9_cplx ⇌ tl_term_b0027_9_rib_cplx2 | several | - | - | -
tl_term_b0027_9_rib_RF2_2 | 9 GTP C10H12N5O14P3 + 18 H2O + tl_term_b0027_9_rib_cplx2 → 9 EF-G.GDP + 9 EF-Tu.GDP + 9 RF2_mono_inact + 9 RF3_mono.GDP_inact + 9 Rrf_mono_inact + 9 b0027 [aa] + b0027_mRNA_2 + 9 GDP C10H12N5O11P2 + 9 gln2_tRNA + 27 H+ + 27 Phosphate + 9 rib_70 | several | - | - | -
tl_term_b0028_1_rib_RF2_1 | RF2_mono + RF3_mono.GDP + Rrf_mono + rib_70_elo2_b0028_1_cplx ⇌ tl_term_b0028_1_rib_cplx2 | several | - | - | -
tl_term_b0028_1_rib_RF2_2 | GTP C10H12N5O14P3 + 2 H2O + tl_term_b0028_1_rib_cplx2 → EF-G.GDP + EF-Tu.GDP + RF2_mono_inact + RF3_mono.GDP_inact + Rrf_mono_inact + ala1_tRNA + b0028 [aa] + b0028_mRNA_2 + GDP C10H12N5O11P2 + 3 H+ + 3 Phosphate + rib_70 | several | - | - | -
b0028_CONV2 | b0028_mRNA_2 → b0028_mRNA_1 | several | - | - | -
tl_ini_b0028_1_rib | b0028_mRNA_1 + fmet_tRNA_met + H2O + rib_30_ini + rib_50 → IF1_inact + IF2-GDP + IF3_inact + H+ + Phosphate + rib_ini_b0028_1 | several | - | - | -
tl_ini_b0028_4_rib | b0028_mRNA_1 + 4 fmet_tRNA_met + 4 H2O + 4 rib_30_ini + 4 rib_50 → 4 IF1_inact + 4 IF2-GDP + 4 IF3_inact + 4 H+ + 4 Phosphate + rib_ini_b0028_4 | several | - | - | -
tl_ini_b0028_8_rib | b0028_mRNA_1 + 8 fmet_tRNA_met + 8 H2O + 8 rib_30_ini + 8 rib_50 → 8 IF1_inact + 8 IF2-GDP + 8 IF3_inact + 8 H+ + 8 Phosphate + rib_ini_b0028_8 | several | - | - | -
b0028_mRNA_degr1 | Orn_dim + 112 ATP C10H12N5O13P3 + b0028_mRNA_2 + degradosome + 112 H2O ⇌ 112 ADP C10H12N5O10P2 + b0028_mRNA_2_degr + 112 H+ + 112 Phosphate | several | - | - | -
b0028_mRNA_degr2 | b0028_mRNA_2_degr + 449 H2O → Orn_dim_inact + 100 AMP C10H12N5O7P + 120 CMP C9H12N3O8P + degradosome_inact + 125 GMP C10H12N5O8P + 449 H+ + 105 UMP C9H11N2O9P | several | - | - | -
tl_term_b0028_4_rib_RF2_1 | 4 RF2_mono + 4 RF3_mono.GDP + 4 Rrf_mono + rib_70_elo2_b0028_4_cplx ⇌ tl_term_b0028_4_rib_cplx2 | several | - | - | -
tl_term_b0028_4_rib_RF2_2 | 4 GTP C10H12N5O14P3 + 8 H2O + tl_term_b0028_4_rib_cplx2 → 4 EF-G.GDP + 4 EF-Tu.GDP + 4 RF2_mono_inact + 4 RF3_mono.GDP_inact + 4 Rrf_mono_inact + 4 ala1_tRNA + 4 b0028 [aa] + b0028_mRNA_2 + 4 GDP C10H12N5O11P2 + 12 H+ + 12 Phosphate + 4 rib_70 | several | - | - | -
tl_term_b0028_8_rib_RF2_1 | 8 RF2_mono + 8 RF3_mono.GDP + 8 Rrf_mono + rib_70_elo2_b0028_8_cplx ⇌ tl_term_b0028_8_rib_cplx2 | several | - | - | -
tl_term_b0028_8_rib_RF2_2 | 8 GTP C10H12N5O14P3 + 16 H2O + tl_term_b0028_8_rib_cplx2 → 8 EF-G.GDP + 8 EF-Tu.GDP + 8 RF2_mono_inact + 8 RF3_mono.GDP_inact + 8 Rrf_mono_inact + 8 ala1_tRNA + 8 b0028 [aa] + b0028_mRNA_2 + 8 GDP C10H12N5O11P2 + 24 H+ + 24 Phosphate + 8 rib_70 | several | - | - | -
tl_term_b0029_18_rib_RF2_1 | 18 RF2_mono + 18 RF3_mono.GDP + 18 Rrf_mono + rib_70_elo2_b0029_18_cplx ⇌ tl_term_b0029_18_rib_cplx2 | several | - | - | -
tl_term_b0029_18_rib_RF2_2 | 18 GTP C10H12N5O14P3 + 36 H2O + tl_term_b0029_18_rib_cplx2 → 18 EF-G.GDP + 18 EF-Tu.GDP + 18 RF2_mono_inact + 18 RF3_mono.GDP_inact + 18 Rrf_mono_inact + 18 asp1_tRNA + 18 b0029 [aa] + b0029_mRNA_2 + 18 GDP C10H12N5O11P2 + 54 H+ + 54 Phosphate + 18 rib_70 | several | - | - | -
b0029_CONV2 | b0029_mRNA_2 → b0029_mRNA_1 | several | - | - | -
tl_ini_b0029_18_rib | b0029_mRNA_1 + 18 fmet_tRNA_met + 18 H2O + 18 rib_30_ini + 18 rib_50 → 18 IF1_inact + 18 IF2-GDP + 18 IF3_inact + 18 H+ + 18 Phosphate + rib_ini_b0029_18 | several | - | - | -
tl_ini_b0029_1_rib | b0029_mRNA_1 + fmet_tRNA_met + H2O + rib_30_ini + rib_50 → IF1_inact + IF2-GDP + IF3_inact + H+ + Phosphate + rib_ini_b0029_1 | several | - | - | -
tl_ini_b0029_9_rib | b0029_mRNA_1 + 9 fmet_tRNA_met + 9 H2O + 9 rib_30_ini + 9 rib_50 → 9 IF1_inact + 9 IF2-GDP + 9 IF3_inact + 9 H+ + 9 Phosphate + rib_ini_b0029_9 | several | - | - | -
b0029_mRNA_degr1 | Orn_dim + 237 ATP C10H12N5O13P3 + b0029_mRNA_2 + degradosome + 237 H2O ⇌ 237 ADP C10H12N5O10P2 + b0029_mRNA_2_degr + 237 H+ + 237 Phosphate | several | - | - | -
b0029_mRNA_degr2 | b0029_mRNA_2_degr + 950 H2O → Orn_dim_inact + 220 AMP C10H12N5O7P + 228 CMP C9H12N3O8P + degradosome_inact + 296 GMP C10H12N5O8P + 950 H+ + 207 UMP C9H11N2O9P | several | - | - | -
tl_term_b0029_1_rib_RF2_1 | RF2_mono + RF3_mono.GDP + Rrf_mono + rib_70_elo2_b0029_1_cplx ⇌ tl_term_b0029_1_rib_cplx2 | several | - | - | -
tl_term_b0029_1_rib_RF2_2 | GTP C10H12N5O14P3 + 2 H2O + tl_term_b0029_1_rib_cplx2 → EF-G.GDP + EF-Tu.GDP + RF2_mono_inact + RF3_mono.GDP_inact + Rrf_mono_inact + asp1_tRNA + b0029 [aa] + b0029_mRNA_2 + GDP C10H12N5O11P2 + 3 H+ + 3 Phosphate + rib_70 | several | - | - | -
tl_term_b0029_9_rib_RF2_1 | 9 RF2_mono + 9 RF3_mono.GDP + 9 Rrf_mono + rib_70_elo2_b0029_9_cplx ⇌ tl_term_b0029_9_rib_cplx2 | several | - | - | -
tl_term_b0029_9_rib_RF2_2 | 9 GTP C10H12N5O14P3 + 18 H2O + tl_term_b0029_9_rib_cplx2 → 9 EF-G.GDP + 9 EF-Tu.GDP + 9 RF2_mono_inact + 9 RF3_mono.GDP_inact + 9 Rrf_mono_inact + 9 asp1_tRNA + 9 b0029 [aa] + b0029_mRNA_2 + 9 GDP C10H12N5O11P2 + 27 H+ + 27 Phosphate + 9 rib_70 | several | - | - | -
tl_term_b0031_16_rib_RF2_1 | 16 RF2_mono + 16 RF3_mono.GDP + 16 Rrf_mono + rib_70_elo2_b0031_16_cplx ⇌ tl_term_b0031_16_rib_cplx2 | several | - | - | -
tl_term_b0031_16_rib_RF2_2 | 16 GTP C10H12N5O14P3 + 32 H2O + tl_term_b0031_16_rib_cplx2 → 16 EF-G.GDP + 16 EF-Tu.GDP + 16 RF2_mono_inact + 16 RF3_mono.GDP_inact + 16 Rrf_mono_inact + 16 b0031 [aa] + b0031_mRNA_2 + 16 GDP C10H12N5O11P2 + 48 H+ + 16 leu2_tRNA + 48 Phosphate + 16 rib_70 | several | - | - | -
b0031_mRNA_degr1 | Orn_dim + 205 ATP C10H12N5O13P3 + b0031_mRNA_2 + degradosome + 205 H2O ⇌ 205 ADP C10H12N5O10P2 + b0031_mRNA_2_degr + 205 H+ + 205 Phosphate | several | - | - | -
b0031_mRNA_degr2 | b0031_mRNA_2_degr + 821 H2O → Orn_dim_inact + 186 AMP C10H12N5O7P + ATP C10H12N5O13P3 + 185 CMP C9H12N3O8P + degradosome_inact + 254 GMP C10H12N5O8P + 821 H+ + 196 UMP C9H11N2O9P | several | - | - | -
b0031_CONV2 | b0031_mRNA_2 → b0031_mRNA_1 | several | - | - | -
tl_term_b0031_1_rib_RF2_1 | RF2_mono + RF3_mono.GDP + Rrf_mono + rib_70_elo2_b0031_1_cplx ⇌ tl_term_b0031_1_rib_cplx2 | several | - | - | -
tl_term_b0031_1_rib_RF2_2 | GTP C10H12N5O14P3 + 2 H2O + tl_term_b0031_1_rib_cplx2 → EF-G.GDP + EF-Tu.GDP + RF2_mono_inact + RF3_mono.GDP_inact + Rrf_mono_inact + b0031 [aa] + b0031_mRNA_2 + GDP C10H12N5O11P2 + 3 H+ + leu2_tRNA + 3 Phosphate + rib_70 | several | - | - | -
tl_term_b0031_8_rib_RF2_1 | 8 RF2_mono + 8 RF3_mono.GDP + 8 Rrf_mono + rib_70_elo2_b0031_8_cplx ⇌ tl_term_b0031_8_rib_cplx2 | several | - | - | -
tl_term_b0031_8_rib_RF2_2 | 8 GTP C10H12N5O14P3 + 16 H2O + tl_term_b0031_8_rib_cplx2 → 8 EF-G.GDP + 8 EF-Tu.GDP + 8 RF2_mono_inact + 8 RF3_mono.GDP_inact + 8 Rrf_mono_inact + 8 b0031 [aa] + b0031_mRNA_2 + 8 GDP C10H12N5O11P2 + 24 H+ + 8 leu2_tRNA + 24 Phosphate + 8 rib_70 | several | - | - | -
tl_term_b0049_16_rib_RF2_1 | 16 RF2_mono + 16 RF3_mono.GDP + 16 Rrf_mono + rib_70_elo2_b0049_16_cplx ⇌ tl_term_b0049_16_rib_cplx2 | several | - | - | -
tl_term_b0049_16_rib_RF2_2 | 16 GTP C10H12N5O14P3 + 32 H2O + tl_term_b0049_16_rib_cplx2 → 16 EF-G.GDP + 16 EF-Tu.GDP + 16 RF2_mono_inact + 16 RF3_mono.GDP_inact + 16 Rrf_mono_inact + 16 b0049 [aa] + b0049_mRNA_2 + 16 GDP C10H12N5O11P2 + 48 H+ + 48 Phosphate + 16 rib_70 + 16 ser2_tRNA | several | - | - | -
b0049_CONV2 | b0049_mRNA_2 → b0049_mRNA_1 | several | - | - | -
tl_ini_b0049_16_rib | b0049_mRNA_1 + 16 fmet_tRNA_met + 16 H2O + 16 rib_30_ini + 16 rib_50 → 16 IF1_inact + 16 IF2-GDP + 16 IF3_inact + 16 H+ + 16 Phosphate + rib_ini_b0049_16 | several | - | - | -
tl_ini_b0049_1_rib | b0049_mRNA_1 + fmet_tRNA_met + H2O + rib_30_ini + rib_50 → IF1_inact + IF2-GDP + IF3_inact + H+ + Phosphate + rib_ini_b0049_1 | several | - | - | -
tl_ini_b0049_8_rib | b0049_mRNA_1 + 8 fmet_tRNA_met + 8 H2O + 8 rib_30_ini + 8 rib_50 → 8 IF1_inact + 8 IF2-GDP + 8 IF3_inact + 8 H+ + 8 Phosphate + rib_ini_b0049_8 | several | - | - | -
b0049_mRNA_degr1 | Orn_dim + 210 ATP C10H12N5O13P3 + b0049_mRNA_2 + degradosome + 210 H2O ⇌ 210 ADP C10H12N5O10P2 + b0049_mRNA_2_degr + 210 H+ + 210 Phosphate | several | - | - | -
b0049_mRNA_degr2 | b0049_mRNA_2_degr + 842 H2O → Orn_dim_inact + 185 AMP C10H12N5O7P + 218 CMP C9H12N3O8P + degradosome_inact + 252 GMP C10H12N5O8P + 842 H+ + 188 UMP C9H11N2O9P | several | - | - | -
tl_term_b0049_1_rib_RF2_1 | RF2_mono + RF3_mono.GDP + Rrf_mono + rib_70_elo2_b0049_1_cplx ⇌ tl_term_b0049_1_rib_cplx2 | several | - | - | -
tl_term_b0049_1_rib_RF2_2 | GTP C10H12N5O14P3 + 2 H2O + tl_term_b0049_1_rib_cplx2 → EF-G.GDP + EF-Tu.GDP + RF2_mono_inact + RF3_mono.GDP_inact + Rrf_mono_inact + b0049 [aa] + b0049_mRNA_2 + GDP C10H12N5O11P2 + 3 H+ + 3 Phosphate + rib_70 + ser2_tRNA | several | - | - | -
tl_term_b0049_8_rib_RF2_1 | 8 RF2_mono + 8 RF3_mono.GDP + 8 Rrf_mono + rib_70_elo2_b0049_8_cplx ⇌ tl_term_b0049_8_rib_cplx2 | several | - | - | -
tl_term_b0049_8_rib_RF2_2 | 8 GTP C10H12N5O14P3 + 16 H2O + tl_term_b0049_8_rib_cplx2 → 8 EF-G.GDP + 8 EF-Tu.GDP + 8 RF2_mono_inact + 8 RF3_mono.GDP_inact + 8 Rrf_mono_inact + 8 b0049 [aa] + b0049_mRNA_2 + 8 GDP C10H12N5O11P2 + 24 H+ + 24 Phosphate + 8 rib_70 + 8 ser2_tRNA | several | - | - | -
tl_term_b0050_1_rib_RF2_1 | RF2_mono + RF3_mono.GDP + Rrf_mono + rib_70_elo2_b0050_1_cplx ⇌ tl_term_b0050_1_rib_cplx2 | several | - | - | -
tl_term_b0050_1_rib_RF2_2 | GTP C10H12N5O14P3 + 2 H2O + tl_term_b0050_1_rib_cplx2 → EF-G.GDP + EF-Tu.GDP + RF2_mono_inact + RF3_mono.GDP_inact + Rrf_mono_inact + b0050 [aa] + b0050_mRNA_2 + GDP C10H12N5O11P2 + 3 H+ + hisR_tRNA + 3 Phosphate + rib_70 | several | - | - | -
b0050_CONV2 | b0050_mRNA_2 → b0050_mRNA_1 | several | - | - | -
tl_ini_b0050_1_rib | b0050_mRNA_1 + fmet_tRNA_met + H2O + rib_30_ini + rib_50 → IF1_inact + IF2-GDP + IF3_inact + H+ + Phosphate + rib_ini_b0050_1 | several | - | - | -
tl_ini_b0050_3_rib | b0050_mRNA_1 + 3 fmet_tRNA_met + 3 H2O + 3 rib_30_ini + 3 rib_50 → 3 IF1_inact + 3 IF2-GDP + 3 IF3_inact + 3 H+ + 3 Phosphate + rib_ini_b0050_3 | several | - | - | -
tl_ini_b0050_7_rib | b0050_mRNA_1 + 7 fmet_tRNA_met + 7 H2O + 7 rib_30_ini + 7 rib_50 → 7 IF1_inact + 7 IF2-GDP + 7 IF3_inact + 7 H+ + 7 Phosphate + rib_ini_b0050_7 | several | - | - | -
b0050_mRNA_degr1 | Orn_dim + 94 ATP C10H12N5O13P3 + b0050_mRNA_2 + degradosome + 94 H2O ⇌ 94 ADP C10H12N5O10P2 + b0050_mRNA_2_degr + 94 H+ + 94 Phosphate | several | - | - | -
b0050_mRNA_degr2 | b0050_mRNA_2_degr + 377 H2O → Orn_dim_inact + 92 AMP C10H12N5O7P + 102 CMP C9H12N3O8P + degradosome_inact + 94 GMP C10H12N5O8P + 377 H+ + 90 UMP C9H11N2O9P | several | - | - | -
tl_term_b0050_3_rib_RF2_1 | 3 RF2_mono + 3 RF3_mono.GDP + 3 Rrf_mono + rib_70_elo2_b0050_3_cplx ⇌ tl_term_b0050_3_rib_cplx2 | several | - | - | -
tl_term_b0050_3_rib_RF2_2 | 3 GTP C10H12N5O14P3 + 6 H2O + tl_term_b0050_3_rib_cplx2 → 3 EF-G.GDP + 3 EF-Tu.GDP + 3 RF2_mono_inact + 3 RF3_mono.GDP_inact + 3 Rrf_mono_inact + 3 b0050 [aa] + b0050_mRNA_2 + 3 GDP C10H12N5O11P2 + 9 H+ + 3 hisR_tRNA + 9 Phosphate + 3 rib_70 | several | - | - | -
tl_term_b0050_7_rib_RF2_1 | 7 RF2_mono + 7 RF3_mono.GDP + 7 Rrf_mono + rib_70_elo2_b0050_7_cplx ⇌ tl_term_b0050_7_rib_cplx2 | several | - | - | -
tl_term_b0050_7_rib_RF2_2 | 7 GTP C10H12N5O14P3 + 14 H2O + tl_term_b0050_7_rib_cplx2 → 7 EF-G.GDP + 7 EF-Tu.GDP + 7 RF2_mono_inact + 7 RF3_mono.GDP_inact + 7 Rrf_mono_inact + 7 b0050 [aa] + b0050_mRNA_2 + 7 GDP C10H12N5O11P2 + 21 H+ + 7 hisR_tRNA + 21 Phosphate + 7 rib_70 | several | - | - | -
tl_term_b0051_16_rib_RF2_1 | 16 RF2_mono + 16 RF3_mono.GDP + 16 Rrf_mono + rib_70_elo2_b0051_16_cplx ⇌ tl_term_b0051_16_rib_cplx2 | several | - | - | -
tl_term_b0051_16_rib_RF2_2 | 16 GTP C10H12N5O14P3 + 32 H2O + tl_term_b0051_16_rib_cplx2 → 16 EF-G.GDP + 16 EF-Tu.GDP + 16 RF2_mono_inact + 16 RF3_mono.GDP_inact + 16 Rrf_mono_inact + 16 b0051 [aa] + b0051_mRNA_2 + 16 GDP C10H12N5O11P2 + 48 H+ + 48 Phosphate + 16 rib_70 + 16 serV_tRNA | several | - | - | -
b0051_CONV2 | b0051_mRNA_2 → b0051_mRNA_1 | several | - | - | -
tl_ini_b0051_16_rib | b0051_mRNA_1 + 16 fmet_tRNA_met + 16 H2O + 16 rib_30_ini + 16 rib_50 → 16 IF1_inact + 16 IF2-GDP + 16 IF3_inact + 16 H+ + 16 Phosphate + rib_ini_b0051_16 | several | - | - | -
tl_ini_b0051_1_rib | b0051_mRNA_1 + fmet_tRNA_met + H2O + rib_30_ini + rib_50 → IF1_inact + IF2-GDP + IF3_inact + H+ + Phosphate + rib_ini_b0051_1 | several | - | - | -
tl_ini_b0051_8_rib | b0051_mRNA_1 + 8 fmet_tRNA_met + 8 H2O + 8 rib_30_ini + 8 rib_50 → 8 IF1_inact + 8 IF2-GDP + 8 IF3_inact + 8 H+ + 8 Phosphate + rib_ini_b0051_8 | several | - | - | -
b0051_mRNA_degr1 | Orn_dim + 204 ATP C10H12N5O13P3 + b0051_mRNA_2 + degradosome + 204 H2O ⇌ 204 ADP C10H12N5O10P2 + b0051_mRNA_2_degr + 204 H+ + 204 Phosphate | several | - | - | -
b0051_mRNA_degr2 | b0051_mRNA_2_degr + 817 H2O → Orn_dim_inact + 195 AMP C10H12N5O7P + 220 CMP C9H12N3O8P + degradosome_inact + 215 GMP C10H12N5O8P + 817 H+ + 188 UMP C9H11N2O9P | several | - | - | -
serV_tRNA_CHARGa | Ser_RS_2ser_2amp + 2 serV_tRNA → Ser_RS_dim_inact + 2 AMP C10H12N5O7P + 2 serV_tRNA_ser | several | - | - | -
TC_serV | EF-Tu.GTP + serV_tRNA_ser → EF-Tu.GTP.serV-tRNA | several | - | - | -
serV_tRNA_CHARGb | Ser_RS_ser_amp + serV_tRNA → Ser_RS_dim_inact + AMP C10H12N5O7P + serV_tRNA_ser | several | - | - | -
tl_term_b0051_1_rib_RF2_1 | RF2_mono + RF3_mono.GDP + Rrf_mono + rib_70_elo2_b0051_1_cplx ⇌ tl_term_b0051_1_rib_cplx2 | several | - | - | -
tl_term_b0051_1_rib_RF2_2 | GTP C10H12N5O14P3 + 2 H2O + tl_term_b0051_1_rib_cplx2 → EF-G.GDP + EF-Tu.GDP + RF2_mono_inact + RF3_mono.GDP_inact + Rrf_mono_inact + b0051 [aa] + b0051_mRNA_2 + GDP C10H12N5O11P2 + 3 H+ + 3 Phosphate + rib_70 + serV_tRNA | several | - | - | -
tl_term_b0051_8_rib_RF2_1 | 8 RF2_mono + 8 RF3_mono.GDP + 8 Rrf_mono + rib_70_elo2_b0051_8_cplx ⇌ tl_term_b0051_8_rib_cplx2 | several | - | - | -
tl_term_b0051_8_rib_RF2_2 | 8 GTP C10H12N5O14P3 + 16 H2O + tl_term_b0051_8_rib_cplx2 → 8 EF-G.GDP + 8 EF-Tu.GDP + 8 RF2_mono_inact + 8 RF3_mono.GDP_inact + 8 Rrf_mono_inact + 8 b0051 [aa] + b0051_mRNA_2 + 8 GDP C10H12N5O11P2 + 24 H+ + 24 Phosphate + 8 rib_70 + 8 serV_tRNA | several | - | - | -
tl_term_b0053_12_rib_RF2_1 | 12 RF2_mono + 12 RF3_mono.GDP + 12 Rrf_mono + rib_70_elo2_b0053_12_cplx ⇌ tl_term_b0053_12_rib_cplx2 | several | - | - | -
tl_term_b0053_12_rib_RF2_2 | 12 GTP C10H12N5O14P3 + 24 H2O + tl_term_b0053_12_rib_cplx2 → 12 EF-G.GDP + 12 EF-Tu.GDP + 12 RF2_mono_inact + 12 RF3_mono.GDP_inact + 12 Rrf_mono_inact + 12 asn1_tRNA + 12 b0053 [aa] + b0053_mRNA_2 + 12 GDP C10H12N5O11P2 + 36 H+ + 36 Phosphate + 12 rib_70 | several | - | - | -
b0053_CONV2 | b0053_mRNA_2 → b0053_mRNA_1 | several | - | - | -
tl_ini_b0053_12_rib | b0053_mRNA_1 + 12 fmet_tRNA_met + 12 H2O + 12 rib_30_ini + 12 rib_50 → 12 IF1_inact + 12 IF2-GDP + 12 IF3_inact + 12 H+ + 12 Phosphate + rib_ini_b0053_12 | several | - | - | -
tl_ini_b0053_1_rib | b0053_mRNA_1 + fmet_tRNA_met + H2O + rib_30_ini + rib_50 → IF1_inact + IF2-GDP + IF3_inact + H+ + Phosphate + rib_ini_b0053_1 | several | - | - | -
tl_ini_b0053_25_rib | b0053_mRNA_1 + 25 fmet_tRNA_met + 25 H2O + 25 rib_30_ini + 25 rib_50 → 25 IF1_inact + 25 IF2-GDP + 25 IF3_inact + 25 H+ + 25 Phosphate + rib_ini_b0053_25 | several | - | - | -
b0053_mRNA_degr1 | Orn_dim + 321 ATP C10H12N5O13P3 + b0053_mRNA_2 + degradosome + 321 H2O ⇌ 321 ADP C10H12N5O10P2 + b0053_mRNA_2_degr + 321 H+ + 321 Phosphate | several | - | - | -
b0053_mRNA_degr2 | b0053_mRNA_2_degr + 1286 H2O → Orn_dim_inact + 336 AMP C10H12N5O7P + ATP C10H12N5O13P3 + 344 CMP C9H12N3O8P + degradosome_inact + 349 GMP C10H12N5O8P + 1286 H+ + 257 UMP C9H11N2O9P | several | - | - | -
tl_term_b0053_1_rib_RF2_1 | RF2_mono + RF3_mono.GDP + Rrf_mono + rib_70_elo2_b0053_1_cplx ⇌ tl_term_b0053_1_rib_cplx2 | several | - | - | -
tl_term_b0053_1_rib_RF2_2 | GTP C10H12N5O14P3 + 2 H2O + tl_term_b0053_1_rib_cplx2 → EF-G.GDP + EF-Tu.GDP + RF2_mono_inact + RF3_mono.GDP_inact + Rrf_mono_inact + asn1_tRNA + b0053 [aa] + b0053_mRNA_2 + GDP C10H12N5O11P2 + 3 H+ + 3 Phosphate + rib_70 | several | - | - | -
tl_term_b0053_25_rib_RF2_1 | 25 RF2_mono + 25 RF3_mono.GDP + 25 Rrf_mono + rib_70_elo2_b0053_25_cplx ⇌ tl_term_b0053_25_rib_cplx2 | several | - | - | -
tl_term_b0053_25_rib_RF2_2 | 25 GTP C10H12N5O14P3 + 50 H2O + tl_term_b0053_25_rib_cplx2 → 25 EF-G.GDP + 25 EF-Tu.GDP + 25 RF2_mono_inact + 25 RF3_mono.GDP_inact + 25 Rrf_mono_inact + 25 asn1_tRNA + 25 b0053 [aa] + b0053_mRNA_2 + 25 GDP C10H12N5O11P2 + 75 H+ + 75 Phosphate + 25 rib_70 | several | - | - | -
tl_term_b0058_12_rib_RF2_1 | 12 RF2_mono + 12 RF3_mono.GDP + 12 Rrf_mono + rib_70_elo2_b0058_12_cplx ⇌ tl_term_b0058_12_rib_cplx2 | several | - | - | -
tl_term_b0058_12_rib_RF2_2 | 12 GTP C10H12N5O14P3 + 24 H2O + tl_term_b0058_12_rib_cplx2 → 12 EF-G.GDP + 12 EF-Tu.GDP + 12 RF2_mono_inact + 12 RF3_mono.GDP_inact + 12 Rrf_mono_inact + 12 b0058 [aa] + b0058_mRNA_2 + 12 GDP C10H12N5O11P2 + 36 H+ + 12 phe1_tRNA + 36 Phosphate + 12 rib_70 | several | - | - | -
b0058_CONV2 | b0058_mRNA_2 → b0058_mRNA_1 | several | - | - | -
b0058_mRNA_degr1 | Orn_dim + 165 ATP C10H12N5O13P3 + b0058_mRNA_2 + degradosome + 165 H2O ⇌ 165 ADP C10H12N5O10P2 + b0058_mRNA_2_degr + 165 H+ + 165 Phosphate | several | - | - | -
b0058_mRNA_degr2 | b0058_mRNA_2_degr + 659 H2O → Orn_dim_inact + 161 AMP C10H12N5O7P + 154 CMP C9H12N3O8P + degradosome_inact + 202 GMP C10H12N5O8P + 659 H+ + 143 UMP C9H11N2O9P | several | - | - | -
tl_term_b0058_1_rib_RF2_1 | RF2_mono + RF3_mono.GDP + Rrf_mono + rib_70_elo2_b0058_1_cplx ⇌ tl_term_b0058_1_rib_cplx2 | several | - | - | -
tl_term_b0058_1_rib_RF2_2 | GTP C10H12N5O14P3 + 2 H2O + tl_term_b0058_1_rib_cplx2 → EF-G.GDP + EF-Tu.GDP + RF2_mono_inact + RF3_mono.GDP_inact + Rrf_mono_inact + b0058 [aa] + b0058_mRNA_2 + GDP C10H12N5O11P2 + 3 H+ + phe1_tRNA + 3 Phosphate + rib_70 | several | - | - | -
tl_term_b0058_6_rib_RF2_1 | 6 RF2_mono + 6 RF3_mono.GDP + 6 Rrf_mono + rib_70_elo2_b0058_6_cplx ⇌ tl_term_b0058_6_rib_cplx2 | several | - | - | -
tl_term_b0058_6_rib_RF2_2 | 6 GTP C10H12N5O14P3 + 12 H2O + tl_term_b0058_6_rib_cplx2 → 6 EF-G.GDP + 6 EF-Tu.GDP + 6 RF2_mono_inact + 6 RF3_mono.GDP_inact + 6 Rrf_mono_inact + 6 b0058 [aa] + b0058_mRNA_2 + 6 GDP C10H12N5O11P2 + 18 H+ + 6 phe1_tRNA + 18 Phosphate + 6 rib_70 | several | - | - | -
tl_term_b0059_1_rib_RF2_1 | RF2_mono + RF3_mono.GDP + Rrf_mono + rib_70_elo2_b0059_1_cplx ⇌ tl_term_b0059_1_rib_cplx2 | several | - | - | -
tl_term_b0059_1_rib_RF2_2 | GTP C10H12N5O14P3 + 2 H2O + tl_term_b0059_1_rib_cplx2 → EF-G.GDP + EF-Tu.GDP + RF2_mono_inact + RF3_mono.GDP_inact + Rrf_mono_inact + b0059 [aa] + b0059_mRNA_2 + GDP C10H12N5O11P2 + gln1_tRNA + 3 H+ + 3 Phosphate + rib_70 | several | - | - | -
b0059_CONV2 | b0059_mRNA_2 → b0059_mRNA_1 | several | - | - | -
b0059_mRNA_degr1 | Orn_dim + 726 ATP C10H12N5O13P3 + b0059_mRNA_2 + degradosome + 726 H2O ⇌ 726 ADP C10H12N5O10P2 + b0059_mRNA_2_degr + 726 H+ + 726 Phosphate | several | - | - | -
b0059_mRNA_degr2 | b0059_mRNA_2_degr + 2906 H2O → Orn_dim_inact + 676 AMP C10H12N5O7P + ATP C10H12N5O13P3 + 777 CMP C9H12N3O8P + degradosome_inact + 819 GMP C10H12N5O8P + 2906 H+ + 634 UMP C9H11N2O9P | several | - | - | -
tl_term_b0059_28_rib_RF2_1 | 28 RF2_mono + 28 RF3_mono.GDP + 28 Rrf_mono + rib_70_elo2_b0059_28_cplx ⇌ tl_term_b0059_28_rib_cplx2 | several | - | - | -
tl_term_b0059_28_rib_RF2_2 | 28 GTP C10H12N5O14P3 + 56 H2O + tl_term_b0059_28_rib_cplx2 → 28 EF-G.GDP + 28 EF-Tu.GDP + 28 RF2_mono_inact + 28 RF3_mono.GDP_inact + 28 Rrf_mono_inact + 28 b0059 [aa] + b0059_mRNA_2 + 28 GDP C10H12N5O11P2 + 28 gln1_tRNA + 84 H+ + 84 Phosphate + 28 rib_70 | several | - | - | -
tl_term_b0059_56_rib_RF2_1 | 56 RF2_mono + 56 RF3_mono.GDP + 56 Rrf_mono + rib_70_elo2_b0059_56_cplx ⇌ tl_term_b0059_56_rib_cplx2 | several | - | - | -
tl_term_b0059_56_rib_RF2_2 | 56 GTP C10H12N5O14P3 + 112 H2O + tl_term_b0059_56_rib_cplx2 → 56 EF-G.GDP + 56 EF-Tu.GDP + 56 RF2_mono_inact + 56 RF3_mono.GDP_inact + 56 Rrf_mono_inact + 56 b0059 [aa] + b0059_mRNA_2 + 56 GDP C10H12N5O11P2 + 56 gln1_tRNA + 168 H+ + 168 Phosphate + 56 rib_70 | several | - | - | -
tl_term_b0003_1_rib1 | RF1_mono + RF3_mono.GDP + Rrf_mono + rib_70_elo2_b0003_1_cplx ⇌ tl_term_b0003_1_rib_cplx | several | - | - | -
tl_term_b0003_1_rib2 | GTP C10H12N5O14P3 + 2 H2O + tl_term_b0003_1_rib_cplx → EF-G.GDP + EF-Tu.GDP + RF1_mono_inact + RF3_mono.GDP_inact + Rrf_mono_inact + asn1_tRNA + b0003 [aa] + b0003_mRNA_2 + GDP C10H12N5O11P2 + 3 H+ + 3 Phosphate + rib_70 | several | - | - | -
tl_term_b0003_9_rib1 | 9 RF1_mono + 9 RF3_mono.GDP + 9 Rrf_mono + rib_70_elo2_b0003_9_cplx ⇌ tl_term_b0003_9_rib_cplx | several | - | - | -
tl_term_b0003_9_rib2 | 9 GTP C10H12N5O14P3 + 18 H2O + tl_term_b0003_9_rib_cplx → 9 EF-G.GDP + 9 EF-Tu.GDP + 9 RF1_mono_inact + 9 RF3_mono.GDP_inact + 9 Rrf_mono_inact + 9 asn1_tRNA + 9 b0003 [aa] + b0003_mRNA_2 + 9 GDP C10H12N5O11P2 + 27 H+ + 27 Phosphate + 9 rib_70 | several | - | - | -
tl_term_b0004_12_rib1 | 12 RF1_mono + 12 RF3_mono.GDP + 12 Rrf_mono + rib_70_elo2_b0004_12_cplx ⇌ tl_term_b0004_12_rib_cplx | several | - | - | -
tl_term_b0004_12_rib2 | 12 GTP C10H12N5O14P3 + 24 H2O + tl_term_b0004_12_rib_cplx → 12 EF-G.GDP + 12 EF-Tu.GDP + 12 RF1_mono_inact + 12 RF3_mono.GDP_inact + 12 Rrf_mono_inact + 12 b0004 [aa] + b0004_mRNA_2 + 12 GDP C10H12N5O11P2 + 12 gln1_tRNA + 36 H+ + 36 Phosphate + 12 rib_70 | several | - | - | -
tl_term_b0004_1_rib1 | RF1_mono + RF3_mono.GDP + Rrf_mono + rib_70_elo2_b0004_1_cplx ⇌ tl_term_b0004_1_rib_cplx | several | - | - | -
tl_term_b0004_1_rib2 | GTP C10H12N5O14P3 + 2 H2O + tl_term_b0004_1_rib_cplx → EF-G.GDP + EF-Tu.GDP + RF1_mono_inact + RF3_mono.GDP_inact + Rrf_mono_inact + b0004 [aa] + b0004_mRNA_2 + GDP C10H12N5O11P2 + gln1_tRNA + 3 H+ + 3 Phosphate + rib_70 | several | - | - | -
tl_term_b0004_25_rib1 | 25 RF1_mono + 25 RF3_mono.GDP + 25 Rrf_mono + rib_70_elo2_b0004_25_cplx ⇌ tl_term_b0004_25_rib_cplx | several | - | - | -
tl_term_b0004_25_rib2 | 25 GTP C10H12N5O14P3 + 50 H2O + tl_term_b0004_25_rib_cplx → 25 EF-G.GDP + 25 EF-Tu.GDP + 25 RF1_mono_inact + 25 RF3_mono.GDP_inact + 25 Rrf_mono_inact + 25 b0004 [aa] + b0004_mRNA_2 + 25 GDP C10H12N5O11P2 + 25 gln1_tRNA + 75 H+ + 75 Phosphate + 25 rib_70 | several | - | - | -
tl_term_b0008_18_rib1 | 18 RF1_mono + 18 RF3_mono.GDP + 18 Rrf_mono + rib_70_elo2_b0008_18_cplx ⇌ tl_term_b0008_18_rib_cplx | several | - | - | -
tl_term_b0008_18_rib2 | 18 GTP C10H12N5O14P3 + 36 H2O + tl_term_b0008_18_rib_cplx → 18 EF-G.GDP + 18 EF-Tu.GDP + 18 RF1_mono_inact + 18 RF3_mono.GDP_inact + 18 Rrf_mono_inact + 18 b0008 [aa] + b0008_mRNA_2 + 18 GDP C10H12N5O11P2 + 54 H+ + 18 leu1_tRNA + 54 Phosphate + 18 rib_70 | several | - | - | -
tl_term_b0008_1_rib1 | RF1_mono + RF3_mono.GDP + Rrf_mono + rib_70_elo2_b0008_1_cplx ⇌ tl_term_b0008_1_rib_cplx | several | - | - | -
tl_term_b0008_1_rib2 | GTP C10H12N5O14P3 + 2 H2O + tl_term_b0008_1_rib_cplx → EF-G.GDP + EF-Tu.GDP + RF1_mono_inact + RF3_mono.GDP_inact + Rrf_mono_inact + b0008 [aa] + b0008_mRNA_2 + GDP C10H12N5O11P2 + 3 H+ + leu1_tRNA + 3 Phosphate + rib_70 | several | - | - | -
tl_term_b0008_9_rib1 | 9 RF1_mono + 9 RF3_mono.GDP + 9 Rrf_mono + rib_70_elo2_b0008_9_cplx ⇌ tl_term_b0008_9_rib_cplx | several | - | - | -
tl_term_b0008_9_rib2 | 9 GTP C10H12N5O14P3 + 18 H2O + tl_term_b0008_9_rib_cplx → 9 EF-G.GDP + 9 EF-Tu.GDP + 9 RF1_mono_inact + 9 RF3_mono.GDP_inact + 9 Rrf_mono_inact + 9 b0008 [aa] + b0008_mRNA_2 + 9 GDP C10H12N5O11P2 + 27 H+ + 9 leu1_tRNA + 27 Phosphate + 9 rib_70 | several | - | - | -
tl_term_b0014_18_rib1 | 18 RF1_mono + 18 RF3_mono.GDP + 18 Rrf_mono + rib_70_elo2_b0014_18_cplx ⇌ tl_term_b0014_18_rib_cplx | several | - | - | -
tl_term_b0014_18_rib2 | 18 GTP C10H12N5O14P3 + 36 H2O + tl_term_b0014_18_rib_cplx → 18 EF-G.GDP + 18 EF-Tu.GDP + 18 RF1_mono_inact + 18 RF3_mono.GDP_inact + 18 Rrf_mono_inact + 18 b0014 [aa] + b0014_mRNA_2 + 18 GDP C10H12N5O11P2 + 54 H+ + 18 lys1_tRNA + 54 Phosphate + 18 rib_70 | several | - | - | -
tl_term_b0014_1_rib1 | RF1_mono + RF3_mono.GDP + Rrf_mono + rib_70_elo2_b0014_1_cplx ⇌ tl_term_b0014_1_rib_cplx | several | - | - | -
tl_term_b0014_1_rib2 | GTP C10H12N5O14P3 + 2 H2O + tl_term_b0014_1_rib_cplx → EF-G.GDP + EF-Tu.GDP + RF1_mono_inact + RF3_mono.GDP_inact + Rrf_mono_inact + b0014 [aa] + b0014_mRNA_2 + GDP C10H12N5O11P2 + 3 H+ + lys1_tRNA + 3 Phosphate + rib_70 | several | - | - | -
tl_term_b0014_37_rib1 | 37 RF1_mono + 37 RF3_mono.GDP + 37 Rrf_mono + rib_70_elo2_b0014_37_cplx ⇌ tl_term_b0014_37_rib_cplx | several | - | - | -
tl_term_b0014_37_rib2 | 37 GTP C10H12N5O14P3 + 74 H2O + tl_term_b0014_37_rib_cplx → 37 EF-G.GDP + 37 EF-Tu.GDP + 37 RF1_mono_inact + 37 RF3_mono.GDP_inact + 37 Rrf_mono_inact + 37 b0014 [aa] + b0014_mRNA_2 + 37 GDP C10H12N5O11P2 + 111 H+ + 37 lys1_tRNA + 111 Phosphate + 37 rib_70 | several | - | - | -
tl_term_b0015_11_rib1 | 11 RF1_mono + 11 RF3_mono.GDP + 11 Rrf_mono + rib_70_elo2_b0015_11_cplx ⇌ tl_term_b0015_11_rib_cplx | several | - | - | -
tl_term_b0015_11_rib2 | 11 GTP C10H12N5O14P3 + 22 H2O + tl_term_b0015_11_rib_cplx → 11 EF-G.GDP + 11 EF-Tu.GDP + 11 RF1_mono_inact + 11 RF3_mono.GDP_inact + 11 Rrf_mono_inact + 11 arg1_tRNA + 11 b0015 [aa] + b0015_mRNA_2 + 11 GDP C10H12N5O11P2 + 33 H+ + 33 Phosphate + 11 rib_70 | several | - | - | -
tl_term_b0015_1_rib1 | RF1_mono + RF3_mono.GDP + Rrf_mono + rib_70_elo2_b0015_1_cplx ⇌ tl_term_b0015_1_rib_cplx | several | - | - | -
tl_term_b0015_1_rib2 | GTP C10H12N5O14P3 + 2 H2O + tl_term_b0015_1_rib_cplx → EF-G.GDP + EF-Tu.GDP + RF1_mono_inact + RF3_mono.GDP_inact + Rrf_mono_inact + arg1_tRNA + b0015 [aa] + b0015_mRNA_2 + GDP C10H12N5O11P2 + 3 H+ + 3 Phosphate + rib_70 | several | - | - | -
tl_term_b0015_22_rib1 | 22 RF1_mono + 22 RF3_mono.GDP + 22 Rrf_mono + rib_70_elo2_b0015_22_cplx ⇌ tl_term_b0015_22_rib_cplx | several | - | - | -
tl_term_b0015_22_rib2 | 22 GTP C10H12N5O14P3 + 44 H2O + tl_term_b0015_22_rib_cplx → 22 EF-G.GDP + 22 EF-Tu.GDP + 22 RF1_mono_inact + 22 RF3_mono.GDP_inact + 22 Rrf_mono_inact + 22 arg1_tRNA + 22 b0015 [aa] + b0015_mRNA_2 + 22 GDP C10H12N5O11P2 + 66 H+ + 66 Phosphate + 22 rib_70 | several | - | - | -
tl_term_b0023_1_rib1 | RF1_mono + RF3_mono.GDP + Rrf_mono + rib_70_elo2_b0023_1_cplx ⇌ tl_term_b0023_1_rib_cplx | several | - | - | -
tl_term_b0023_1_rib2 | GTP C10H12N5O14P3 + 2 H2O + tl_term_b0023_1_rib_cplx → EF-G.GDP + EF-Tu.GDP + RF1_mono_inact + RF3_mono.GDP_inact + Rrf_mono_inact + ala1_tRNA + b0023 [aa] + b0023_mRNA_2 + GDP C10H12N5O11P2 + 3 H+ + 3 Phosphate + rib_70 | several | - | - | -
tl_term_b0023_2_rib1 | 2 RF1_mono + 2 RF3_mono.GDP + 2 Rrf_mono + rib_70_elo2_b0023_2_cplx ⇌ tl_term_b0023_2_rib_cplx | several | - | - | -
tl_term_b0023_2_rib2 | 2 GTP C10H12N5O14P3 + 4 H2O + tl_term_b0023_2_rib_cplx → 2 EF-G.GDP + 2 EF-Tu.GDP + 2 RF1_mono_inact + 2 RF3_mono.GDP_inact + 2 Rrf_mono_inact + 2 ala1_tRNA + 2 b0023 [aa] + b0023_mRNA_2 + 2 GDP C10H12N5O11P2 + 6 H+ + 6 Phosphate + 2 rib_70 | several | - | - | -
tl_term_b0023_5_rib1 | 5 RF1_mono + 5 RF3_mono.GDP + 5 Rrf_mono + rib_70_elo2_b0023_5_cplx ⇌ tl_term_b0023_5_rib_cplx | several | - | - | -
tl_term_b0023_5_rib2 | 5 GTP C10H12N5O14P3 + 10 H2O + tl_term_b0023_5_rib_cplx → 5 EF-G.GDP + 5 EF-Tu.GDP + 5 RF1_mono_inact + 5 RF3_mono.GDP_inact + 5 Rrf_mono_inact + 5 ala1_tRNA + 5 b0023 [aa] + b0023_mRNA_2 + 5 GDP C10H12N5O11P2 + 15 H+ + 15 Phosphate + 5 rib_70 | several | - | - | -
tl_term_b0025_18_rib1 | 18 RF1_mono + 18 RF3_mono.GDP + 18 Rrf_mono + rib_70_elo2_b0025_18_cplx ⇌ tl_term_b0025_18_rib_cplx | several | - | - | -
tl_term_b0025_18_rib2 | 18 GTP C10H12N5O14P3 + 36 H2O + tl_term_b0025_18_rib_cplx → 18 EF-G.GDP + 18 EF-Tu.GDP + 18 RF1_mono_inact + 18 RF3_mono.GDP_inact + 18 Rrf_mono_inact + 18 ala1_tRNA + 18 b0025 [aa] + b0025_mRNA_2 + 18 GDP C10H12N5O11P2 + 54 H+ + 54 Phosphate + 18 rib_70 | several | - | - | -
tl_term_b0025_1_rib1 | RF1_mono + RF3_mono.GDP + Rrf_mono + rib_70_elo2_b0025_1_cplx ⇌ tl_term_b0025_1_rib_cplx | several | - | - | -
tl_term_b0025_1_rib2 | GTP C10H12N5O14P3 + 2 H2O + tl_term_b0025_1_rib_cplx → EF-G.GDP + EF-Tu.GDP + RF1_mono_inact + RF3_mono.GDP_inact + Rrf_mono_inact + ala1_tRNA + b0025 [aa] + b0025_mRNA_2 + GDP C10H12N5O11P2 + 3 H+ + 3 Phosphate + rib_70 | several | - | - | -
tl_term_b0025_9_rib1 | 9 RF1_mono + 9 RF3_mono.GDP + 9 Rrf_mono + rib_70_elo2_b0025_9_cplx ⇌ tl_term_b0025_9_rib_cplx | several | - | - | -
tl_term_b0025_9_rib2 | 9 GTP C10H12N5O14P3 + 18 H2O + tl_term_b0025_9_rib_cplx → 9 EF-G.GDP + 9 EF-Tu.GDP + 9 RF1_mono_inact + 9 RF3_mono.GDP_inact + 9 Rrf_mono_inact + 9 ala1_tRNA + 9 b0025 [aa] + b0025_mRNA_2 + 9 GDP C10H12N5O11P2 + 27 H+ + 27 Phosphate + 9 rib_70 | several | - | - | -
tl_term_b0026_1_rib1 | RF1_mono + RF3_mono.GDP + Rrf_mono + rib_70_elo2_b0026_1_cplx ⇌ tl_term_b0026_1_rib_cplx | several | - | - | -
tl_term_b0026_1_rib2 | GTP C10H12N5O14P3 + 2 H2O + tl_term_b0026_1_rib_cplx → EF-G.GDP + EF-Tu.GDP + RF1_mono_inact + RF3_mono.GDP_inact + Rrf_mono_inact + ala2_tRNA + b0026 [aa] + b0026_mRNA_2 + GDP C10H12N5O11P2 + 3 H+ + 3 Phosphate + rib_70 | several | - | - | -
b0026_CONV2 | b0026_mRNA_2 → b0026_mRNA_1 | several | - | - | -
tl_ini_b0026_1_rib | b0026_mRNA_1 + fmet_tRNA_met + H2O + rib_30_ini + rib_50 → IF1_inact + IF2-GDP + IF3_inact + H+ + Phosphate + rib_ini_b0026_1 | several | - | - | -
tl_ini_b0026_27_rib | b0026_mRNA_1 + 27 fmet_tRNA_met + 27 H2O + 27 rib_30_ini + 27 rib_50 → 27 IF1_inact + 27 IF2-GDP + 27 IF3_inact + 27 H+ + 27 Phosphate + rib_ini_b0026_27 | several | - | - | -
tl_ini_b0026_55_rib | b0026_mRNA_1 + 55 fmet_tRNA_met + 55 H2O + 55 rib_30_ini + 55 rib_50 → 55 IF1_inact + 55 IF2-GDP + 55 IF3_inact + 55 H+ + 55 Phosphate + rib_ini_b0026_55 | several | - | - | -
b0026_mRNA_degr1 | Orn_dim + 704 ATP C10H12N5O13P3 + b0026_mRNA_2 + degradosome + 704 H2O ⇌ 704 ADP C10H12N5O10P2 + b0026_mRNA_2_degr + 704 H+ + 704 Phosphate | several | - | - | -
b0026_mRNA_degr2 | b0026_mRNA_2_degr + 2816 H2O → Orn_dim_inact + 655 AMP C10H12N5O7P + 747 CMP C9H12N3O8P + degradosome_inact + 824 GMP C10H12N5O8P + 2816 H+ + 591 UMP C9H11N2O9P | several | - | - | -
tl_term_b0026_27_rib1 | 27 RF1_mono + 27 RF3_mono.GDP + 27 Rrf_mono + rib_70_elo2_b0026_27_cplx ⇌ tl_term_b0026_27_rib_cplx | several | - | - | -
tl_term_b0026_27_rib2 | 27 GTP C10H12N5O14P3 + 54 H2O + tl_term_b0026_27_rib_cplx → 27 EF-G.GDP + 27 EF-Tu.GDP + 27 RF1_mono_inact + 27 RF3_mono.GDP_inact + 27 Rrf_mono_inact + 27 ala2_tRNA + 27 b0026 [aa] + b0026_mRNA_2 + 27 GDP C10H12N5O11P2 + 81 H+ + 81 Phosphate + 27 rib_70 | several | - | - | -
tl_term_b0026_55_rib1 | 55 RF1_mono + 55 RF3_mono.GDP + 55 Rrf_mono + rib_70_elo2_b0026_55_cplx ⇌ tl_term_b0026_55_rib_cplx | several | - | - | -
tl_term_b0026_55_rib2 | 55 GTP C10H12N5O14P3 + 110 H2O + tl_term_b0026_55_rib_cplx → 55 EF-G.GDP + 55 EF-Tu.GDP + 55 RF1_mono_inact + 55 RF3_mono.GDP_inact + 55 Rrf_mono_inact + 55 ala2_tRNA + 55 b0026 [aa] + b0026_mRNA_2 + 55 GDP C10H12N5O11P2 + 165 H+ + 165 Phosphate + 55 rib_70 | several | - | - | -
tl_term_b0027_1_rib1 | RF1_mono + RF3_mono.GDP + Rrf_mono + rib_70_elo2_b0027_1_cplx ⇌ tl_term_b0027_1_rib_cplx | several | - | - | -
tl_term_b0027_1_rib2 | GTP C10H12N5O14P3 + 2 H2O + tl_term_b0027_1_rib_cplx → EF-G.GDP + EF-Tu.GDP + RF1_mono_inact + RF3_mono.GDP_inact + Rrf_mono_inact + b0027 [aa] + b0027_mRNA_2 + GDP C10H12N5O11P2 + gln2_tRNA + 3 H+ + 3 Phosphate + rib_70 | several | - | - | -
tl_term_b0027_4_rib1 | 4 RF1_mono + 4 RF3_mono.GDP + 4 Rrf_mono + rib_70_elo2_b0027_4_cplx ⇌ tl_term_b0027_4_rib_cplx | several | - | - | -
tl_term_b0027_4_rib2 | 4 GTP C10H12N5O14P3 + 8 H2O + tl_term_b0027_4_rib_cplx → 4 EF-G.GDP + 4 EF-Tu.GDP + 4 RF1_mono_inact + 4 RF3_mono.GDP_inact + 4 Rrf_mono_inact + 4 b0027 [aa] + b0027_mRNA_2 + 4 GDP C10H12N5O11P2 + 4 gln2_tRNA + 12 H+ + 12 Phosphate + 4 rib_70 | several | - | - | -
b0001_CONV2 | b0001_mRNA_2 → b0001_mRNA_1 | several | - | - | -
tl_ini_b0001_0_rib | b0001_mRNA_1 → rib_ini_b0001_0 | several | - | - | -
tl_elo_b0001_0_rib1 | rib_ini_b0001_0 → rib_70_elo1_b0001_0_cplx | several | - | - | -
tl_elo_b0001_0_rib2 | rib_70_elo1_b0001_0_cplx → rib_70_elo2_b0001_0_cplx | several | - | - | -
tl_term_b0001_0_rib1 | rib_70_elo2_b0001_0_cplx ⇌ tl_term_b0001_0_rib_cplx | several | - | - | -
tl_term_b0001_0_rib2 | tl_term_b0001_0_rib_cplx → b0001_mRNA_2 | several | - | - | -
tl_term_b0027_9_rib1 | 9 RF1_mono + 9 RF3_mono.GDP + 9 Rrf_mono + rib_70_elo2_b0027_9_cplx ⇌ tl_term_b0027_9_rib_cplx | several | - | - | -
tl_term_b0027_9_rib2 | 9 GTP C10H12N5O14P3 + 18 H2O + tl_term_b0027_9_rib_cplx → 9 EF-G.GDP + 9 EF-Tu.GDP + 9 RF1_mono_inact + 9 RF3_mono.GDP_inact + 9 Rrf_mono_inact + 9 b0027 [aa] + b0027_mRNA_2 + 9 GDP C10H12N5O11P2 + 9 gln2_tRNA + 27 H+ + 27 Phosphate + 9 rib_70 | several | - | - | -
tl_term_b0028_1_rib1 | RF1_mono + RF3_mono.GDP + Rrf_mono + rib_70_elo2_b0028_1_cplx ⇌ tl_term_b0028_1_rib_cplx | several | - | - | -
tl_term_b0028_1_rib2 | GTP C10H12N5O14P3 + 2 H2O + tl_term_b0028_1_rib_cplx → EF-G.GDP + EF-Tu.GDP + RF1_mono_inact + RF3_mono.GDP_inact + Rrf_mono_inact + ala1_tRNA + b0028 [aa] + b0028_mRNA_2 + GDP C10H12N5O11P2 + 3 H+ + 3 Phosphate + rib_70 | several | - | - | -
tl_term_b0028_4_rib1 | 4 RF1_mono + 4 RF3_mono.GDP + 4 Rrf_mono + rib_70_elo2_b0028_4_cplx ⇌ tl_term_b0028_4_rib_cplx | several | - | - | -
tl_term_b0028_4_rib2 | 4 GTP C10H12N5O14P3 + 8 H2O + tl_term_b0028_4_rib_cplx → 4 EF-G.GDP + 4 EF-Tu.GDP + 4 RF1_mono_inact + 4 RF3_mono.GDP_inact + 4 Rrf_mono_inact + 4 ala1_tRNA + 4 b0028 [aa] + b0028_mRNA_2 + 4 GDP C10H12N5O11P2 + 12 H+ + 12 Phosphate + 4 rib_70 | several | - | - | -
tl_term_b0028_8_rib1 | 8 RF1_mono + 8 RF3_mono.GDP + 8 Rrf_mono + rib_70_elo2_b0028_8_cplx ⇌ tl_term_b0028_8_rib_cplx | several | - | - | -
tl_term_b0028_8_rib2 | 8 GTP C10H12N5O14P3 + 16 H2O + tl_term_b0028_8_rib_cplx → 8 EF-G.GDP + 8 EF-Tu.GDP + 8 RF1_mono_inact + 8 RF3_mono.GDP_inact + 8 Rrf_mono_inact + 8 ala1_tRNA + 8 b0028 [aa] + b0028_mRNA_2 + 8 GDP C10H12N5O11P2 + 24 H+ + 24 Phosphate + 8 rib_70 | several | - | - | -
tl_term_b0029_18_rib1 | 18 RF1_mono + 18 RF3_mono.GDP + 18 Rrf_mono + rib_70_elo2_b0029_18_cplx ⇌ tl_term_b0029_18_rib_cplx | several | - | - | -
tl_term_b0029_18_rib2 | 18 GTP C10H12N5O14P3 + 36 H2O + tl_term_b0029_18_rib_cplx → 18 EF-G.GDP + 18 EF-Tu.GDP + 18 RF1_mono_inact + 18 RF3_mono.GDP_inact + 18 Rrf_mono_inact + 18 asp1_tRNA + 18 b0029 [aa] + b0029_mRNA_2 + 18 GDP C10H12N5O11P2 + 54 H+ + 54 Phosphate + 18 rib_70 | several | - | - | -
tl_term_b0029_1_rib1 | RF1_mono + RF3_mono.GDP + Rrf_mono + rib_70_elo2_b0029_1_cplx ⇌ tl_term_b0029_1_rib_cplx | several | - | - | -
tl_term_b0029_1_rib2 | GTP C10H12N5O14P3 + 2 H2O + tl_term_b0029_1_rib_cplx → EF-G.GDP + EF-Tu.GDP + RF1_mono_inact + RF3_mono.GDP_inact + Rrf_mono_inact + asp1_tRNA + b0029 [aa] + b0029_mRNA_2 + GDP C10H12N5O11P2 + 3 H+ + 3 Phosphate + rib_70 | several | - | - | -
tl_term_b0029_9_rib1 | 9 RF1_mono + 9 RF3_mono.GDP + 9 Rrf_mono + rib_70_elo2_b0029_9_cplx ⇌ tl_term_b0029_9_rib_cplx | several | - | - | -
tl_term_b0029_9_rib2 | 9 GTP C10H12N5O14P3 + 18 H2O + tl_term_b0029_9_rib_cplx → 9 EF-G.GDP + 9 EF-Tu.GDP + 9 RF1_mono_inact + 9 RF3_mono.GDP_inact + 9 Rrf_mono_inact + 9 asp1_tRNA + 9 b0029 [aa] + b0029_mRNA_2 + 9 GDP C10H12N5O11P2 + 27 H+ + 27 Phosphate + 9 rib_70 | several | - | - | -
tl_term_b0031_16_rib1 | 16 RF1_mono + 16 RF3_mono.GDP + 16 Rrf_mono + rib_70_elo2_b0031_16_cplx ⇌ tl_term_b0031_16_rib_cplx | several | - | - | -
tl_term_b0031_16_rib2 | 16 GTP C10H12N5O14P3 + 32 H2O + tl_term_b0031_16_rib_cplx → 16 EF-G.GDP + 16 EF-Tu.GDP + 16 RF1_mono_inact + 16 RF3_mono.GDP_inact + 16 Rrf_mono_inact + 16 b0031 [aa] + b0031_mRNA_2 + 16 GDP C10H12N5O11P2 + 48 H+ + 16 leu2_tRNA + 48 Phosphate + 16 rib_70 | several | - | - | -
tl_term_b0031_1_rib1 | RF1_mono + RF3_mono.GDP + Rrf_mono + rib_70_elo2_b0031_1_cplx ⇌ tl_term_b0031_1_rib_cplx | several | - | - | -
tl_term_b0031_1_rib2 | GTP C10H12N5O14P3 + 2 H2O + tl_term_b0031_1_rib_cplx → EF-G.GDP + EF-Tu.GDP + RF1_mono_inact + RF3_mono.GDP_inact + Rrf_mono_inact + b0031 [aa] + b0031_mRNA_2 + GDP C10H12N5O11P2 + 3 H+ + leu2_tRNA + 3 Phosphate + rib_70 | several | - | - | -
tl_term_b0031_8_rib1 | 8 RF1_mono + 8 RF3_mono.GDP + 8 Rrf_mono + rib_70_elo2_b0031_8_cplx ⇌ tl_term_b0031_8_rib_cplx | several | - | - | -